A KEGG organism pathway
Organism: Pandoraea sp. XY-2 (Prokaryotes > Bacteria > Betaproteobacteria > Pandoraea)
Genes are placed on KEGG's reference pathway by orthology. The organism may not use every step.

Reaction sequence 1:
(1) D-Glucose 1-phosphate => dTDP-glucose. dTTP + D-Glucose 1-phosphate <=> Diphosphate + dTDP-glucose (R02328, EC 2.7.7.24). Catalysed by glucose-1-phosphate thymidylyltransferase: rfbA (DRB87_17420).
(2) dTDP-glucose => dTDP-4-oxo-6-deoxy-D-glucose. dTDP-glucose <=> dTDP-4-oxo-6-deoxy-D-glucose + H2O (R06513, EC 4.2.1.46). Catalysed by dTDP-glucose 4,6-dehydratase: rfbB (DRB87_17425).
(3) dTDP-4-oxo-6-deoxy-D-glucose <=> dTDP-4-dehydro-beta-L-rhamnose (R06514, EC 5.1.3.13). Catalysed by dTDP-4-dehydrorhamnose 3,5-epimerase: rfbC (DRB87_17415).
(4) dTDP-4-dehydro-beta-L-rhamnose => dTDP-L-rhamnose. dTDP-L-rhamnose + NADP+ <=> dTDP-4-dehydro-beta-L-rhamnose + NADPH + H+ (R02777, EC 1.1.1.133). Catalysed by dTDP-4-dehydrorhamnose reductase: rfbD (DRB87_09465).

This pathway is Polyketide sugar unit biosynthesis - Pandoraea sp. XY-2.
KEGG pathway pand00523
Class: Metabolism > Metabolism of terpenoids and polyketides

Modules complete in this genome:
  dTDP-L-Rha biosynthesis, Glc-1P => dTDP-L-Rha (M00793)
